Transport, chloroplast in an organism or community that the file does not name
Subsystem of input (galaxyproject/tools-iuc), a genome-scale metabolic model of an organism or community that the file does not name. It holds 3 reactions and 9 genes.
The model file names no subsystems; reactions are grouped by the subsystem or pathway that their identifiers have in BiGG, VMH, KEGG or MetaCyc, so a group may be only a fragment of its pathway.

- H2O [cytosol] + ATP [cytosol] + Na+ [cytosol] -> Phosphate [cytosol] + H+ [cytosol] + ADP [cytosol] + Na+ [extracellular space]. Na(+)-transporting ATPase (EC 3.6.3.7, 7.2.2.1, 7.2.2.3), encoded by sp_P0ABB0_ATPA_ECOLI or sp_P0ABB4_ATPB_ECOLI. MetaNetX MNXR101802.
- NAD [extracellular space] <-> NAD [cytosol]. NAD transport, nuclear through pores, encoded by sp_P07001_PNTA_ECOLI or sp_P0AB67_PNTB_ECOLI or sp_P0AFD4_NUOH_ECOLI or sp_P0AFE8_NUOM_ECOLI or sp_P0AFF0_NUON_ECOLI or sp_P33599_NUOCD_ECOLI or sp_P33607_NUOL_ECOLI. MetaNetX MNXR101900.
- Na+ [extracellular space] + L-Serine [extracellular space] <-> Na+ [cytosol] + L-Serine [cytosol]. L-serine via sodium symport (periplasm), no gene assigned. MetaNetX MNXR104346.